oleate biosynthesis IV (anaerobic) in an organism or community that the file does not name
Subsystem of 1_base (AuReMe/MeneVal), a genome-scale metabolic model of an organism or community that the file does not name. It holds 11 reactions and 5 genes.

1. RXN-16619
   a (3R,5Z)-3-hydroxy-tetradec-5-enoyl-[acp] => a (2E,5Z)-tetradeca-2,5-dienoyl-[acp] + H2O  (cytosol)
   Genes: c1090

2. RXN-16620
   a (2E,5Z)-tetradeca-2,5-dienoyl-[acp] + NADH + H+ => a (5Z)-tetradec-5-enoyl-[acp] + NAD+  (cytosol)
   Genes: c1759

3. RXN-16621
   a (5Z)-tetradec-5-enoyl-[acp] + a malonyl-[acp] + H+ => a (7Z)-3-oxo-hexadec-7-enoyl-[acp] + a soluble [acyl-carrier protein] + CO2  (cytosol)
   Genes: (c1365) or (c1360) or (c2869)

4. RXN-16623
   a (3R,7Z)-3-hydroxy-hexadec-7-enoyl-[acp] => a (2E,7Z)-hexadeca-2,7-dienoyl-[acp] + H2O  (cytosol)
   Genes: c1090

5. RXN-16624
   a (2E,7Z)-hexadeca-2,7-dienoyl-[acp] + NADH + H+ => a (7Z)-hexadec-7-enoyl-[acp] + NAD+  (cytosol)
   Genes: c1759

6. RXN-16625
   a (7Z)-hexadec-7-enoyl-[acp] + a malonyl-[acp] + H+ => a (9Z)-3-oxo-octadec-9-enoyl-[acp] + a soluble [acyl-carrier protein] + CO2  (cytosol)
   Genes: (c1365) or (c1360) or (c2869)

7. RXN-16627
   a (3R,9Z)-3-hydroxy-octadec-9-enoyl-[acp] => a (2E,9Z)-octadeca-2,9-dienoyl-[acp] + H2O  (cytosol)
   Genes: c1090

8. RXN-16628
   a (2E,9Z)-octadeca-2,9-dienoyl-[acp] + NADH + H+ => an oleoyl-[acp] + NAD+  (cytosol)
   Genes: c1759

9. 3-hydroxydecanoyl-[acyl-carrier-protein] dehydratase (RXN-9533)
   a (3R)-3-hydroxydodecanoyl-[acp] => a (2E)-dodec-2-enoyl-[acp] + H2O  (cytosol)
   Genes: c1090

10. RXN-16614
   a (2E)-dodec-2-enoyl-[acp] => a (3Z)-dodec-3-enoyl-[acp]  (cytosol)
   Genes: c1090

11. RXN-16615
   a (3Z)-dodec-3-enoyl-[acp] + a malonyl-[acp] + H+ => a (5Z)-3-oxo-tetradec-5-enoyl-[acp] + a soluble [acyl-carrier protein] + CO2  (cytosol)
   Genes: (c1365) or (c1360) or (c2869)